Pathway: Lysine biosynthesis - Leptospira borgpetersenii JB197
KEGG pathway lbj00300
Organism: Leptospira borgpetersenii JB197 (Prokaryotes > Bacteria > Spirochaetota > Leptospira)
The steps and any description are KEGG's general ones. This genome's genes are matched to them by orthology.
Class: Metabolism > Amino acid metabolism

Lysine biosynthesis, DAP aminotransferase pathway, aspartate => lysine (module M00527, complete in this genome)
Step 1: L-Aspartate => 4-Phospho-L-aspartate. ATP + L-Aspartate <=> ADP + 4-Phospho-L-aspartate (R00480, EC 2.7.2.4). Catalysed by aspartate kinase: lysC (LBJ_0538).
Step 2: 4-Phospho-L-aspartate => L-Aspartate 4-semialdehyde. L-Aspartate 4-semialdehyde + Orthophosphate + NADP+ <=> 4-Phospho-L-aspartate + NADPH + H+ (R02291, EC 1.2.1.11). Catalysed by aspartate-semialdehyde dehydrogenase: asd (LBJ_4255).
Step 3: L-Aspartate 4-semialdehyde => (2S,4S)-4-Hydroxy-2,3,4,5-tetrahydrodipicolinate. L-Aspartate 4-semialdehyde + Pyruvate <=> (2S,4S)-4-Hydroxy-2,3,4,5-tetrahydrodipicolinate + H2O (R10147, EC 4.3.3.7). Catalysed by 4-hydroxy-tetrahydrodipicolinate synthase: dapA (LBJ_0896).
Step 4: (2S,4S)-4-Hydroxy-2,3,4,5-tetrahydrodipicolinate => 2,3,4,5-Tetrahydrodipicolinate. 2,3,4,5-Tetrahydrodipicolinate + NAD+ + H2O <=> (2S,4S)-4-Hydroxy-2,3,4,5-tetrahydrodipicolinate + NADH + H+ (R04198, EC 1.17.1.8). Catalysed by 4-hydroxy-tetrahydrodipicolinate reductase: dapB (LBJ_0897). Alternatively: 2,3,4,5-Tetrahydrodipicolinate + NADP+ + H2O <=> (2S,4S)-4-Hydroxy-2,3,4,5-tetrahydrodipicolinate + NADPH + H+ (R04199, EC 1.17.1.8). Catalysed by 4-hydroxy-tetrahydrodipicolinate reductase: dapB.
Step 5: 2,3,4,5-Tetrahydrodipicolinate <=> LL-2,6-Diaminoheptanedioate. LL-2,6-Diaminoheptanedioate + 2-Oxoglutarate <=> 2,3,4,5-Tetrahydrodipicolinate + L-Glutamate + H2O (R07613, EC 2.6.1.83). Catalysed by LL-diaminopimelate aminotransferase: LBJ_0733.
Step 6: LL-2,6-Diaminoheptanedioate <=> meso-2,6-Diaminoheptanedioate (R02735, EC 5.1.1.7). Catalysed by diaminopimelate epimerase: dapF (LBJ_0071).
Step 7: meso-2,6-Diaminoheptanedioate => L-Lysine. meso-2,6-Diaminoheptanedioate <=> L-Lysine + CO2 (R00451, EC 4.1.1.20). Catalysed by diaminopimelate decarboxylase: lysA (LBJ_0281).

Further reactions
- N-Succinyl-2-L-amino-6-oxoheptanedioate <=> N-Succinyl-LL-2,6-diaminoheptanedioate. N-Succinyl-LL-2,6-diaminoheptanedioate + 2-Oxoglutarate <=> N-Succinyl-2-L-amino-6-oxoheptanedioate + L-Glutamate (R04475, EC 2.6.1.17). Catalysed by acetylornithine/N-succinyldiaminopimelate aminotransferase: argD (LBJ_1862).
- meso-2,6-Diaminoheptanedioate => UDP-N-acetylmuramoyl-L-alanyl-gamma-D-glutamyl-meso-2,6-diaminopimelate. ATP + UDP-N-acetylmuramoyl-L-alanyl-D-glutamate + meso-2,6-Diaminoheptanedioate <=> ADP + Orthophosphate + UDP-N-acetylmuramoyl-L-alanyl-gamma-D-glutamyl-meso-2,6-diaminopimelate (R02788, EC 6.3.2.13). Catalysed by UDP-N-acetylmuramoyl-L-alanyl-D-glutamate--2,6-diaminopimelate ligase: murE (LBJ_0479).
- UDP-N-acetylmuramoyl-L-alanyl-gamma-D-glutamyl-meso-2,6-diaminopimelate => UDP-N-acetylmuramoyl-L-alanyl-D-glutamyl-6-carboxy-L-lysyl-D-alanyl-D-alanine. ATP + UDP-N-acetylmuramoyl-L-alanyl-gamma-D-glutamyl-meso-2,6-diaminopimelate + D-Alanyl-D-alanine <=> ADP + Orthophosphate + UDP-N-acetylmuramoyl-L-alanyl-D-glutamyl-6-carboxy-L-lysyl-D-alanyl-D-alanine (R04617, EC 6.3.2.10). Catalysed by UDP-N-acetylmuramoyl-tripeptide--D-alanyl-D-alanine ligase: murF (LBJ_0963).
- L-Homoserine <=> L-Aspartate 4-semialdehyde. L-Homoserine + NAD+ <=> L-Aspartate 4-semialdehyde + NADH + H+ (R01773, EC 1.1.1.3). Catalysed by homoserine dehydrogenase: thrA (LBJ_2852).
- L-Homoserine <=> L-Aspartate 4-semialdehyde. L-Homoserine + NADP+ <=> L-Aspartate 4-semialdehyde + NADPH + H+ (R01775, EC 1.1.1.3). Catalysed by homoserine dehydrogenase: thrA.

Modules complete in this genome
- Lysine biosynthesis, DAP aminotransferase pathway, aspartate => lysine (M00527)
